One subsystem of 679190.3 (emmamglass/bacterialvaginosis_interactions), a genome-scale metabolic model of Hoylesella buccalis ATCC 35310: 3 reactions and 1 gene.
The model file names no subsystems; reactions are grouped by the subsystem or pathway that their identifiers have in BiGG, VMH, KEGG or MetaCyc, so a group may be only a fragment of its pathway.
Identifiers like plt:Plut_0435 are KEGG genes, often of other species, which seem to stand in for this genome's matching genes.

1. rxn07372
   gamma-Carotene → Chlorobactene + 4 H+  (cytosol)
   Genes: plt:Plut_0435

2. rxn07647
   beta-Carotene → beta-Isorenieratene + 4 H+  (cytosol)
   Genes: plt:Plut_0435

3. rxn07648
   beta-Isorenieratene → 4 H+ + Isorenieratene  (cytosol)
   Genes: plt:Plut_0435

Subsystem: Carotenoid biosynthesis